One subsystem of AGORA2 Collinsella aerofaciens ATCC 25986, a genome-scale metabolic model of Collinsella aerofaciens ATCC 25986, version 2.01: 3 reactions and 5 genes.

reaction | equation | compartment | EC | gene rule | PMID
2-Oxobutanoate formate lyase | 2-Oxobutanoate + Coenzyme A => Formate + Propanoyl-CoA | cytosol | 2.3.1.54 | 411903.6.peg.813 and 411903.6.peg.814 | -
Phosphate acetyltransferase | hydrogenphosphate + Propanoyl-CoA => Coenzyme A + Propanoyl phosphate | cytosol | 2.3.1.8 | 411903.6.peg.328 | -
Propionate kinase | ADP + Propanoyl phosphate <=> ATP + Propionate | cytosol | 2.7.2.1 | 411903.6.peg.333 and 411903.6.peg.334 | -

Subsystem: Propanoate metabolism